One subsystem of 1502.338 (emmamglass/PATHGENN), a genome-scale metabolic model of Clostridium perfringens: 4 reactions and 6 genes.
The model file names no subsystems; reactions are grouped by the subsystem or pathway that their identifiers have in BiGG, VMH, KEGG or MetaCyc, so a group may be only a fragment of its pathway.
Gene identifiers with a prefix, such as cpe:CPE1995, appear to be sequence matches in KEGG and can belong to other species.

reaction | equation | compartment | EC | gene rule | PMID
D-Glutamine amidohydrolase | D-Glutamine + H2O => D-Glutamate + NH3 | cytosol | 3.5.1.2, 3.5.1.35, 3.5.1.38 | cpe:CPE1995 or cpf:CPF_0571 | -
UDP-N-acetylmuramoyl-L-alanine:D-glutamate ligase(ADP-forming) | UDP-N-acetylmuramoyl-L-alanine + ATP + D-Glutamate => UDP-N-acetylmuramoyl-L-alanyl-D-glutamate + ADP + Phosphate + H+ | cytosol | 6.3.2.9 | cpr:CPR_2461 | -
Glutamate Racemase | L-Glutamate <=> D-Glutamate | cytosol | 5.1.1.3 | cpe:CPE2568 | -
UDP-N-acetylmuramate:L-alanine ligase (ADP-forming) | UDP-MurNAc + ATP + L-Alanine => ADP + Phosphate + H+ + UDP-N-acetylmuramoyl-L-alanine | cytosol | 6.3.2.8 | mfv:Mfer_0336 or cpf:CPF_2816 | -

Genes: cpe:CPE1995, cpf:CPF_0571, cpr:CPR_2461, mfv:Mfer_0336, cpf:CPF_2816, cpe:CPE2568

Subsystem: D-Glutamine and D-glutamate metabolism